Amino sugar and nucleotide sugar metabolism in Pelodictyon phaeoclathratiforme (strain DSM 5477 / BU-1)
Subsystem of Path2Models BMID000000141368, a genome-scale metabolic model of Pelodictyon phaeoclathratiforme (strain DSM 5477 / BU-1). It holds 26 reactions and 42 genes.
The model assigns no subsystems; reactions are grouped by the KEGG pathway of their KEGG reaction, so a group may be only a fragment of its pathway. Arrows are two-way because the pipeline did not curate directions.

- H(+) + GDP-4-dehydro-6-deoxy-alpha-D-mannose(2-) + NADPH <-> GDP-beta-L-fucose(2-) + NADP(+) in the intracellular. GDP-L-fucose:NADP+ 4-oxidoreductase (3,5-epimerizing) (EC 1.1.1.271), encoded by Ppha_0570.
- H(+) + UDP-N-acetyl-3-O-(1-carboxylatovinyl)-alpha-D-glucosamine + NADPH <-> NADP(+) + UDP-N-acetyl-alpha-D-muramate in the intracellular. UDP-N-acetylmuramate:NADP+ oxidoreductase (EC 1.1.1.158), encoded by Ppha_1301 or MetaCyc_GHBF_1329_MONOMER.
- H(+) + NADH(2-) + UDP-N-acetyl-3-O-(1-carboxylatovinyl)-alpha-D-glucosamine <-> UDP-N-acetyl-alpha-D-muramate + NAD(+) in the intracellular. UDP-N-acetylmuramate:NADP+ oxidoreductase (EC 1.1.1.158), encoded by Ppha_1301.
- H2O + UDP-D-glucose(2-) + 2 NAD(+) <-> 3 H(+) + 2 NADH(2-) + UDP-alpha-D-glucuronate(3-) in the intracellular. UDP-glucose:NAD+ 6-oxidoreductase (EC 1.1.1.22), encoded by Ppha_1502 or MetaCyc_GHBF_1531_MONOMER.
- H2O + 2 NAD(+) + UDP-N-acetyl-alpha-D-galactosamine <-> 2 H(+) + H(+) + 2 NADH(2-) + UDP-N-2-acetamido-2-deoxy-alpha-D-glucuronate in the intracellular. R06894 (EC 1.1.1.-), encoded by Ppha_0623.
- UDP-alpha-D-galacturonate <-> UDP-alpha-D-glucuronate(3-) in the intracellular. UDP-glucuronate 4-epimerase (EC 5.1.3.6), encoded by Ppha_1748.
- H2O + GDP-4-dehydro-6-deoxy-alpha-D-mannose(2-) <-> GDP-alpha-D-mannose in the intracellular. GDP-mannose 4,6-hydro-lyase (GDP-4-dehydro-6-deoxy-D-mannose-forming) (EC 4.2.1.47), encoded by Ppha_0571 or Ppha_0589 or MetaCyc_GHBF_585_MONOMER or MetaCyc_GHBF_603_MONOMER.
- H(+) + GTP + alpha-D-mannose 1-phosphate(2-) <-> diphosphate(3-) + GDP-alpha-D-mannose in the intracellular. GTP:alpha-D-mannose-1-phosphate guanylyltransferase (EC 2.7.7.13), encoded by Ppha_0319 or Ppha_2289 or Ppha_2761 or MetaCyc_GHBF_2334_MONOMER.
- H(+) + GDP-alpha-D-mannose + phosphate <-> H(+) + GDP(2-) + alpha-D-mannose 1-phosphate(2-) in the intracellular. GDP:D-mannose-1-phosphate guanylyltransferase (EC 2.7.7.22), encoded by Ppha_0319 or Ppha_2289 or Ppha_2761 or MetaCyc_GHBF_332_MONOMER or MetaCyc_GHBF_2334_MONOMER.
- alpha-D-mannose 1-phosphate(2-) <-> D-mannopyranose 6-phosphate(2-) in the intracellular. D-mannose 6-phosphate 1,6-phosphomutase (EC 5.4.2.8), encoded by Ppha_0423 or MetaCyc_GHBF_435_MONOMER.
- beta-D-fructofuranose 6-phosphate(2-) <-> D-mannopyranose 6-phosphate(2-) in the intracellular. D-mannose-6-phosphate aldose-ketose-isomerase (EC 5.3.1.8), encoded by Ppha_2289 or MetaCyc_GHBF_2334_MONOMER.
- H(+) + diphosphate(3-) + UDP-N-acetyl-alpha-D-glucosamine(2-) <-> H(+) + UTP (3-) + N-acetyl-alpha-D-glucosamine 1-phosphate(2-) in the intracellular. UTP:N-acetyl-alpha-D-glucosamine-1-phosphate uridylyltransferase (EC 2.7.7.23), encoded by Ppha_0407.
- H(+) + diphosphate(3-) + CMP-N-acetyl-beta-neuraminate <-> N-acetylneuraminate + CTP(3-) in the intracellular. CTP:N-acetylneuraminate cytidylyltransferase (EC 2.7.7.43), encoded by Ppha_0534 or Ppha_1484.
- H2O + N-acetyl-alpha-D-mannosamine + phosphoenolpyruvate <-> N-acetylneuraminate + phosphate in the intracellular. phosphoenolpyruvate:N-acetyl-D-mannosamine C-(1-carboxyvinyl)transferase (phosphate-hydrolysing, 2-carboxy-2-oxoethyl-forming) (EC 2.5.1.56, 4.1.3.19), encoded by Ppha_0527 or Ppha_1574.
- H(+) + diphosphate(3-) + CMP-N-glycoloyl-beta-neuraminate(2-) <-> N-glycoloylneuraminate + CTP(3-) in the intracellular. CTP:N-glycoloylneuraminate cytidylyltransferase (EC 2.7.7.43), encoded by Ppha_0534 or Ppha_1484.
- UDP-D-glucose(2-) <-> UDP-alpha-D-galactose in the intracellular. UDP-glucose 4-epimerase (EC 5.1.3.2), encoded by Ppha_2290 or Ppha_2597 or MetaCyc_GHBF_2335_MONOMER.
- UDP-N-acetyl-alpha-D-glucosamine(2-) + phosphoenolpyruvate <-> UDP-N-acetyl-3-O-(1-carboxylatovinyl)-alpha-D-glucosamine + phosphate in the intracellular. Phosphoenolpyruvate:UDP-N-acetyl-D-glucosamine 1-carboxyvinyl-transferase (EC 2.5.1.7), encoded by Ppha_0854 or MetaCyc_GHBF_873_MONOMER.
- N,N'-diacetylchitobiose + H2O <-> 2 N-acetyl-D-glucosamine in the intracellular. chitobiose N-acetylglucosaminohydrolase (EC 3.2.1.52), encoded by Ppha_0178 or Ppha_2813 or MetaCyc_GHBF_2866_MONOMER.
- N-acetyl-D-mannosamine-6-phosphate + H2O + phosphoenolpyruvate <-> N-acetylneuraminate-9-phosphate + phosphate in the intracellular. phosphoenolpyruvate:N-acetyl-D-mannosamine-6-phosphate C-(1-carboxyvinyl)transferase (phosphate-hydrolysing, 2-carboxy-2-oxoethyl-forming) (EC 2.5.1.56, 2.5.1.57), encoded by Ppha_0527 or Ppha_1574 or MetaCyc_GHBF_542_MONOMER or MetaCyc_GHBF_1603_MONOMER.
- UDP-N-acetyl-alpha-D-glucosamine(2-) <-> UDP-N-acetyl-alpha-D-mannosamine in the intracellular. UDP-N-acetyl-D-glucosamine 2-epimerase (EC 5.1.3.14), encoded by MetaCyc_GHBF_543_MONOMER or MetaCyc_GHBF_574_MONOMER or MetaCyc_GHBF_2849_MONOMER.
- beta-D-fructofuranose 6-phosphate(2-) <-> alpha-D-glucose 6-phosphate(2-) in the intracellular. alpha-D-Glucose 6-phosphate ketol-isomerase (EC 5.3.1.9), encoded by Ppha_1515 or MetaCyc_GHBF_1544_MONOMER.
- H(+) + alpha-D-glucose 6-phosphate(2-) + ADP <-> ATP + alpha-D-glucose in the intracellular. ATP:alpha-D-glucose 6-phosphotransferase (EC 2.7.1.1, 2.7.1.2), encoded by Ppha_0335.
- an oligophosphate + alpha-D-glucose <-> an oligophosphate + alpha-D-glucose 6-phosphate(2-) in the intracellular. Polyphosphate:D-glucose 6-phosphotransferase (EC 2.7.1.63), encoded by Ppha_0335.
- alpha-D-glucose 6-phosphate(2-) <-> alpha-D-glucose 1-phosphate(2-) in the intracellular. alpha-D-Glucose 1-phosphate 1,6-phosphomutase (EC 5.4.2.10, 5.4.2.2, 5.4.2.5, 5.4.2.6, 5.4.2.8), encoded by MetaCyc_GHBF_435_MONOMER or MetaCyc_GHBF_456_MONOMER.
- L-glutamine zwitterion + beta-D-fructofuranose 6-phosphate(2-) <-> 2-ammonio-2-deoxy-D-glucopyranose 6-phosphate(1-) + L-glutamate in the intracellular. L-glutamine:D-fructose-6-phosphate isomerase (deaminating) (EC 2.6.1.16), encoded by Ppha_0083 or MetaCyc_GHBF_85_MONOMER.
- H2O + 2-ammonio-2-deoxy-D-glucopyranose 6-phosphate(1-) <-> NH4(+) + beta-D-fructofuranose 6-phosphate(2-) in the intracellular. D-glucosamine-6-phosphate aminohydrolase (ketol isomerizing) (EC 3.5.99.6), encoded by Ppha_0083.